Pseudomonas_E_yamanorum_MAG_01__testmultiplegenomes_RAST_fbamodel_SEED_model (TheMEMOLab/SalmonMicrobialGenomeAtlas_SMGA): Vitamin B6 metabolism
Organism: an organism or community that the file does not name
9 reactions and 8 genes.
The model file names no subsystems; reactions are grouped by the subsystem or pathway that their identifiers have in BiGG, VMH, KEGG or MetaCyc, so a group may be only a fragment of its pathway.

- 1-deoxy-D-xylulose5-phosphate + 3-Amino-2-oxopropyl phosphate => 2 H2O + Phosphate + H+ + Pyridoxine phosphate in the cytosol_0. pyridoxine 5'-phosphate synthase (EC 2.6.99.2), encoded by Pseudomonas_E_yamanorum_MAG_01__testmultiplegenomes.RAST.CDS.910.
- O2 + Pyridoxine phosphate => Pyridoxal phosphate + H2O2 in the cytosol_0. Pyridoxine 5-phosphate:oxygen oxidoreductase (deaminating) (EC 1.4.3.5), encoded by Pseudomonas_E_yamanorum_MAG_01__testmultiplegenomes.RAST.CDS.339.
- H2O + NAD + D-Erythrose4-phosphate => NADH + 2 H+ + 4-Phosphoerythronate in the cytosol_0. D-erythrose 4-phosphate:NAD+ oxidoreductase (EC 1.2.1.72), encoded by Pseudomonas_E_yamanorum_MAG_01__testmultiplegenomes.RAST.CDS.388.
- ATP + Pyridoxal => ADP + Pyridoxal phosphate + H+ in the cytosol_0. ATP:pyridoxal 5'-phosphotransferase (EC 2.7.1.35), encoded by Pseudomonas_E_yamanorum_MAG_01__testmultiplegenomes.RAST.CDS.1856.
- H2O + 4-(Phosphonooxy)-threonine => Phosphate + 4-Hydroxy-L-threonine in the cytosol_0. O-Phospho-4-hydroxy-L-threonine phospho-lyase (adding water) (EC 4.2.3.1), encoded by Pseudomonas_E_yamanorum_MAG_01__testmultiplegenomes.RAST.CDS.1798 or Pseudomonas_E_yamanorum_MAG_01__testmultiplegenomes.RAST.CDS.532 or Pseudomonas_E_yamanorum_MAG_01__testmultiplegenomes.RAST.CDS.588.
- ATP + Pyridoxol => ADP + H+ + Pyridoxine phosphate in the cytosol_0. ATP pyridoxine 5 phosphotransferase (EC 2.7.1.-, 2.7.1.35), encoded by Pseudomonas_E_yamanorum_MAG_01__testmultiplegenomes.RAST.CDS.1856.
- ATP + PM => ADP + H+ + Pyridoxamine phosphate in the cytosol_0. ATP:pyridoxal 5'-phosphotransferase (EC 2.7.1.35), encoded by Pseudomonas_E_yamanorum_MAG_01__testmultiplegenomes.RAST.CDS.1856.
- H2O + O2 + Pyridoxamine phosphate => NH3 + Pyridoxal phosphate + H2O2 in the cytosol_0. Pyridoxamine-5'-phosphate:oxygen oxidoreductase (deaminating) (EC 1.4.3.5), encoded by Pseudomonas_E_yamanorum_MAG_01__testmultiplegenomes.RAST.CDS.339.
- 2-Oxoglutarate + 4-(Phosphonooxy)-threonine <=> L-Glutamate + 2-Oxo-3-hydroxy-4-phosphobutanoate in the cytosol_0. O-Phospho-4-hydroxy-L-threonine:2-oxoglutarate aminotransferase (EC 2.6.1.52), encoded by Pseudomonas_E_yamanorum_MAG_01__testmultiplegenomes.RAST.CDS.2134.